One subsystem of 1_base (AuReMe/MeneVal), a genome-scale metabolic model of an organism or community that the file does not name: 12 reactions and 2 genes.

1. acetoacetyl-[acyl-carrier protein] reductase
   an acetoacetyl-[acp] + NADPH + H+ → a (3R)-3-hydroxybutanoyl-[acp] + NADP+  (cytosol)
   Genes: c1187

2. (3R)-3-hydroxybutanoyl-[acyl-carrier-protein] hydratase
   a (3R)-3-hydroxybutanoyl-[acp] → H2O + a (2E)-but-2-enoyl-[acp]  (cytosol)
   Genes: c1090

3. 3-hydroxyhexanoyl-[acyl-carrier protein] reductase
   a 3-oxohexanoyl-[acp] + H+ + NADPH → a (3R)-3-hydroxyhexanoyl-[acp] + NADP+  (cytosol)
   Genes: c1187

4. 3-hydroxydecanoyl-[acyl-carrier-protein] dehydratase
   a (3R)-3-hydroxyhexanoyl-[acp] → a (2E)-hex-2-enoyl-[acp] + H2O  (cytosol)
   Genes: c1090

5. 3-oxo-octanoyl-[acyl-carrier protein] reductase
   a 3-oxooctanoyl-[acp] + H+ + NADPH → a (3R)-3-hydroxyoctanoyl-[acp] + NADP+  (cytosol)
   Genes: c1187

6. 3-hydroxydecanoyl-[acyl-carrier-protein] dehydratase
   a (3R)-3-hydroxyoctanoyl-[acp] → a (2E)-oct-2-enoyl-[acp] + H2O  (cytosol)
   Genes: c1090

7. 3-oxo-decanoyl-[acyl-carrier protein] reductase
   a 3-oxodecanoyl-[acp] + NADPH + H+ → a (3R)-3-hydroxydecanoyl-[acp] + NADP+  (cytosol)
   Genes: c1187

8. 3-hydroxydecanoyl-[acyl-carrier-protein] dehydratase
   a (3R)-3-hydroxydecanoyl-[acp] → a (2E)-dec-2-enoyl-[acp] + H2O  (cytosol)
   Genes: c1090

9. 3-oxo-dodecanoyl-[acyl-carrier protein] reductase
   a 3-oxododecanoyl-[acp] + NADPH + H+ → a (3R)-3-hydroxydodecanoyl-[acp] + NADP+  (cytosol)
   Genes: c1187

10. 3-hydroxydecanoyl-[acyl-carrier-protein] dehydratase
   a (3R)-3-hydroxydodecanoyl-[acp] → a (2E)-dodec-2-enoyl-[acp] + H2O  (cytosol)
   Genes: c1090

11. 3-oxo-meristoyl-[acyl-carrier protein] reductase
   a 3-oxotetradecanoyl-[acp] + NADPH + H+ → a (3R)-3-hydroxytetradecanoyl-[acp] + NADP+  (cytosol)
   Genes: c1187

12. 3-hydroxydecanoyl-[acyl-carrier-protein] dehydratase
   a (3R)-3-hydroxytetradecanoyl-[acp] → a (2E)-tetradec-2-enoyl-[acp] + H2O  (cytosol)
   Genes: c1090

Subsystem: tetradecanoate biosynthesis (mitochondria)